YL58 (AGStecher/OMM12-Resource): cell-surface glycoconjugate-linked phosphocholine biosynthesis
Organism: Blautia producta
3 reactions and 1 gene.

1. ATP:choline phosphotransferase (rxn00751_c0), EC 2.7.1.32
   ATP + Choline → H+ + ADP + Phosphocholine  (cytosol)
   Genes: QQQ95293_1

2. CTP:choline-phosphate cytidylyltransferase (rxn01380_c0), EC 2.7.7.15
   CTP + Phosphocholine ⇌ PPi + CDPcholine  (cytosol)
   Genes: QQQ95293_1

3. CTP:choline-phosphate cytidylyltransferase (rxn01885_c0), EC 2.7.7.15
   CTP + 2-Trimethylaminoethylphosphonate ⇌ PPi + CMP-2-trimethylaminoethylphosphonate  (cytosol)
   Genes: QQQ95293_1